AGORA2 Enterococcus faecalis B1734: Inositol phosphate metabolism
Organism: Enterococcus faecalis B1734
3 reactions and 1 gene.

1. Myo-Inositol 1-Phosphatase (MI1PP), EC 3.1.3.25
   H2O + 1D-myo-inositol 1-phosphate(2-) → myo-inositol + phosphate  (cytosol)
   Genes: S9K_RS15760

2. Myo-Inositol 3-Phosphatase (MI3PP), EC 3.1.3.25
   H2O + 1D-myo-inositol 3-phosphate(2-) → myo-inositol + phosphate  (cytosol)
   Genes: S9K_RS15760

3. Myo-Inositol 4-Phosphatase (MI4PP), EC 3.1.3.25
   H2O + 1D-myo-inositol 4-phosphate(2-) → myo-inositol + phosphate  (cytosol)
   Genes: S9K_RS15760